936153.3 (emmamglass/PATHGENN): Peptidoglycan biosynthesis
Organism: Enterococcus faecalis 62
9 reactions and 9 genes.
The model file names no subsystems; reactions are grouped by the subsystem or pathway that their identifiers have in BiGG, VMH, KEGG or MetaCyc, so a group may be only a fragment of its pathway.
Identifiers like efl:EF62_2658 are KEGG genes, often of other species, which seem to stand in for this genome's matching genes.

1. Undecaprenyl-diphosphate phosphohydrolase, EC 3.6.1.27
   Bactoprenyl diphosphate + H2O → Phosphate + 2 H+ + Undecaprenylphosphate  (cytosol)
   Genes: efl:EF62_2658 or efa:EF0796 or bsj:UP17_19070

2. Udpmurac(Oyl-L-Ala-D-Gamma-Glu-L-Lys-D-Ala-D-Ala):Undecaprenyl-Phosphate Phospho-N-Acetylmuramoyl-Pentapeptide-Transferase, EC 2.7.8.13
   UDPMurAc(oyl-L-Ala-D-gamma-Glu-L-Lys-D-Ala-D-Ala) + Undecaprenylphosphate ⇌ MurAc(oyl-L-Ala-D-gamma-Glu-L-Lys-D-Ala-D-Ala)-diphospho- undecaprenol + UMP  (cytosol)
   Genes: efa:EF0992

3. Udp-N-Acetylmuramoyl-L-Alanyl-Gamma-D-Glutamyl-Meso-2,6-Diaminopimeloyl-D-Alanyl-D-Alanine:Undecaprenyl-Phosphate Phospho-N-Acetylmuramoyl-Pentapeptide-Transferase, EC 2.7.8.13
   Undecaprenylphosphate + UDP-N-acetylmuramoyl-L-alanyl-D-glutamyl-6-carboxy-L-lysyl-D-alanyl- D-alanine ⇌ Undecaprenyl-diphospho-N-acetylmuramoyl-L-alanyl-D-glutamyl-meso-2-6-diaminopimeloyl-D-alanyl-D-alanine + UMP  (cytosol)
   Genes: efa:EF0992

4. Udp-N-Acetyl-D-Glucosamine:Undecaprenyl-Diphospho-N-Acetylmuramoyl-L-Alanyl-Gamma-D-Glutamyl-Meso-2,6-Diaminopimeloyl-D-Alanyl-D-Alanine 4-Beta-N-Acetylglucosaminlytransferase, EC 2.4.1.227
   Undecaprenyl-diphospho-N-acetylmuramoyl-L-alanyl-D-glutamyl-meso-2-6-diaminopimeloyl-D-alanyl-D-alanine + UDP-N-acetylglucosamine ⇌ Undecaprenyl-diphospho-N-acetylmuramoyl--N-acetylglucosamine-L-ala-D-glu-meso-2-6-diaminopimeloyl-D-ala-D-ala + UDP  (cytosol)
   Genes: efl:EF62_1428

5. Udp-N-Acetyl-D-Glucosamine:N-Acetyl-Alpha-D-Muramyl(Oyl-L-Ala-Gamma-D-Glu-L-Lys-D-Ala-D-Ala)-Diphosphoundecaprenol 4-Beta-N-Acetylglucosaminlytransferase, EC 2.4.1.227
   UDP-N-acetylglucosamine + MurAc(oyl-L-Ala-D-gamma-Glu-L-Lys-D-Ala-D-Ala)-diphospho- undecaprenol ⇌ Undecaprenyl-diphospho-N-acetylmuramoyl-(N-acetylglucosamine)-L-alanyl-gamma-D-glutamyl-L-lysyl-D-alanyl-D-alanine + UDP  (cytosol)
   Genes: efl:EF62_1428

6. Udp-N-Acetylmuramoyl-L-Alanyl-D-Glutamate:L-Lysine Gamma-Ligase (Adp-Forming), EC 6.3.2.7
   UDP-N-acetylmuramoyl-L-alanyl-D-glutamate + ATP + L-Lysine → UDP-N-acetylmuramoyl-L-alanyl-D-glutamyl-L-lysine + ADP + Phosphate + H+  (cytosol)
   Genes: efl:EF62_1038

7. Udp-N-Acetylmuramoyl-L-Alanyl-D-Glutamyl-L-Lysine:Alanyl-D-Alanine Ligase (Adp-Forming), EC 6.3.2.10
   UDP-N-acetylmuramoyl-L-alanyl-D-glutamyl-L-lysine + ATP + Ala-Ala ⇌ UDP-N-acetylmuramoyl-L-alanyl-D-glutamyl-L-lysyl-D-alanyl-D-alanine + ADP + Phosphate + H+  (cytosol)
   Genes: net:Neut_0908 or halk:CUU95_12670 or efl:EF62_1217

8. UDP-N-acetylmuramoyl-L-alanyl-D-glutamate:L-lysine ligase, EC 6.3.2.7
   ATP + L-Lysine + UDP-N-acetylmuramoyl-L-alanyl-D-glutamate → UDP-N-acetylmuramoyl-L-alanyl-gamma-D-glutamyl-L-lysine + ADP + Phosphate + H+  (cytosol)

9. UDP-N-acetylmuramoyl-L-alanyl-D-glutamyl-L-lysine:alanyl-D-alanine, EC 6.3.2.10
   UDP-N-acetylmuramoyl-L-alanyl-gamma-D-glutamyl-L-lysine + ATP + Ala-Ala → UDPMurAc(oyl-L-Ala-D-gamma-Glu-L-Lys-D-Ala-D-Ala) + ADP + Phosphate + H+  (cytosol)